# Valine, leucine and isoleucine biosynthesis - Capnocytophaga sp. ARDL2
KEGG pathway capa00290
Organism: Capnocytophaga sp. ARDL2 (Prokaryotes > Bacteria > Bacteroidota > Capnocytophaga)
Genes are placed on KEGG's reference pathway by orthology. The organism may not use every step.
Only part of this genome's gene assignments is listed here.
Class: Metabolism > Amino acid metabolism

## Reactions
  3-Methyl-2-oxobutanoic acid => L-Valine. L-Valine + H2O + NAD+ <=> 3-Methyl-2-oxobutanoic acid + Ammonia + NADH + H+ (R01434, EC 1.4.1.9). Catalysed by leucine dehydrogenase: AB4865_06440.
  (S)-3-Methyl-2-oxopentanoic acid => L-Isoleucine. L-Isoleucine + NAD+ + H2O <=> (S)-3-Methyl-2-oxopentanoic acid + Ammonia + NADH + H+ (R02196, EC 1.4.1.9). Catalysed by leucine dehydrogenase: AB4865_06440.
  L-Leucine <=> 4-Methyl-2-oxopentanoate. L-Leucine + H2O + NAD+ <=> 4-Methyl-2-oxopentanoate + Ammonia + NADH + H+ (R01088, EC 1.4.1.9). Catalysed by leucine dehydrogenase: AB4865_06440.
